Phosphatidylcholine Biosynthesis PC(22:5(7Z,10Z,13Z,16Z,19Z)/16:0) (SMP0166724, PW168393)

Organism: Rattus norvegicus
Category: Metabolite Pathway / Metabolic
Propagated by homology from PW015814

Summary
Phosphatidylcholines (PC) are a class of phospholipids that incorporate a phosphocholine headgroup into a diacylglycerol backbone. They are the most abundant phospholipid in eukaryotic cell membranes and has both structural and signalling roles. In eukaryotes, there exist two phosphatidylcholine biosynthesis pathways: the Kennedy pathway and the methylation pathway. The Kennedy pathway begins with the direct phosphorylation of free choline into phosphocholine followed by conversion into CDP-choline and subsequently phosphatidylcholine. It is the major synthesis route in animals. The methylation pathway involves the 3 successive methylations of phosphatidylethanolamine to form phosphatidylcholine. The first reaction of the Kennedy pathway involves the cytosol-localized enzyme choline/ethanolamine kinase catalyzing the conversion of choline into phosphocholine. Second, choline-phosphate cytidylyltransferase, localized to the endoplasmic reticulum membrane, catalyzes the conversion of phosphocholine to CDP-choline. Last, choline/ethanolaminephosphotransferase catalyzes phosphatidylcholine biosynthesis from CDP-choline. It requires either magnesium or manganese ions as cofactors. A parallel Kennedy pathway forms phosphatidylethanolamine from ethanolamine - the only difference being a different enzyme, ethanolamine-phosphate cytidylyltransferase, catalyzing the second step. Phosphatidylethanolamine is also synthesized from phosphatidylserine in the mitochondrial membrane by phosphatidylserine decarboxylase. Phosphatidylethanolamine funnels into the methylation pathway in which phosphatidylethanolamine N-methyltransferase (PEMT) then catalyzes three sequential N-methylation steps to convert phosphatidylethanolamine to phosphatidylcholine. PEMT uses S-adenosyl-L-methionine as a methyl donor.

Proteins
Ethanolamine-phosphate cytidylyltransferase (Pcyt2, Q6AZ30); Ethanolamine-phosphate cytidylyltransferase (Pcyt2, O88637); Phosphatidylethanolamine N-methyltransferase (Pemt, Q08388); Phosphatidylethanolamine N-methyltransferase (Pemt, Q5BK89); Choline-phosphate cytidylyltransferase; Choline/ethanolamine kinase; Choline/EthanolaminePhosphoTransferase

Genes in the diagram
Pcyt1b, Etnk2, Selenoi, Pisd

Metabolites
Adenosine diphosphate; Adenosine triphosphate; Carbon dioxide; CDP-Choline; CDP-ethanolamine; Choline; Cytidine monophosphate; Cytidine triphosphate; DG(22:5(7Z,10Z,13Z,16Z,19Z)/16:0/0:0); Ethanolamine; Hydrogen Ion; O-Phosphoethanolamine; PC(22:5(7Z,10Z,13Z,16Z,19Z)/16:0); PE(22:5(7Z,10Z,13Z,16Z,19Z)/16:0); PE-NMe(22:5(7Z,10Z,13Z,16Z,19Z)/16:0); PE-NMe2(22:5(7Z,10Z,13Z,16Z,19Z)/16:0); Phosphorylcholine; PS(22:5(7Z,10Z,13Z,16Z,19Z)/16:0); Pyrophosphate; S-Adenosylhomocysteine; S-Adenosylmethionine

Reactions among these elements
1. Ethanolamine + Adenosine triphosphate => O-Phosphoethanolamine + Adenosine diphosphate + Hydrogen Ion; enzyme: Choline/ethanolamine kinase (Chka)
2. Cytidine triphosphate + O-Phosphoethanolamine => Pyrophosphate + CDP-ethanolamine; enzyme: Ethanolamine-phosphate cytidylyltransferase (Pcyt2)
3. CDP-ethanolamine + DG(22:5(7Z,10Z,13Z,16Z,19Z)/16:0/0:0) => Cytidine monophosphate + PE(22:5(7Z,10Z,13Z,16Z,19Z)/16:0); enzyme: Choline/ethanolaminephosphotransferase
4. S-Adenosylmethionine + PE(22:5(7Z,10Z,13Z,16Z,19Z)/16:0) => S-Adenosylhomocysteine + PE-NMe(22:5(7Z,10Z,13Z,16Z,19Z)/16:0); enzyme: Phosphatidylethanolamine N-methyltransferase
5. PE-NMe(22:5(7Z,10Z,13Z,16Z,19Z)/16:0) + S-Adenosylmethionine => PE-NMe2(22:5(7Z,10Z,13Z,16Z,19Z)/16:0) + S-Adenosylhomocysteine; enzyme: Phosphatidylethanolamine N-methyltransferase
6. S-Adenosylmethionine + PE-NMe2(22:5(7Z,10Z,13Z,16Z,19Z)/16:0) => S-Adenosylhomocysteine + PC(22:5(7Z,10Z,13Z,16Z,19Z)/16:0); enzyme: Phosphatidylethanolamine N-methyltransferase
7. Choline + Adenosine triphosphate => Phosphorylcholine + Adenosine diphosphate; enzyme: Choline/ethanolamine kinase (Chka)
8. Phosphorylcholine + Cytidine triphosphate + Hydrogen Ion => CDP-Choline + Pyrophosphate; enzyme: Choline-phosphate cytidylyltransferase (Pcyt1a)
9. CDP-Choline + DG(22:5(7Z,10Z,13Z,16Z,19Z)/16:0/0:0) => Cytidine monophosphate + Hydrogen Ion + PC(22:5(7Z,10Z,13Z,16Z,19Z)/16:0); enzyme: Choline/ethanolaminephosphotransferase
10. Phosphorylcholine => CDP-Choline; enzyme: Choline-phosphate cytidylyltransferase A (Pcyt2)
11. PS(22:5(7Z,10Z,13Z,16Z,19Z)/16:0) => PE(22:5(7Z,10Z,13Z,16Z,19Z)/16:0) + Carbon dioxide; enzyme: Phosphatidylserine decarboxylase

References
PMID 10493918, PMID 15489334, PMID 22673903, PMID 15057822, PMID 15632090